One subsystem of AGORA2 Enterococcus faecium TX0133a04, a genome-scale metabolic model of Enterococcus faecium TX0133a04, version 2.01: 7 reactions and 18 genes.

1. (2E,6E)-farnesyl-diphosphate diphosphate-lyase(alpha-farnesene-forming)
   Farnesyl diphosphate <=> alpha-Farnesene + Diphosphate  (cytosol)
   Genes: aroC or HMPREF9525_RS02230

2. Hydroxymethylglutaryl CoA reductase (ir), EC 1.1.1.88
   2 proton + Hydroxymethylglutaryl-CoA + 2 Nicotinamide adenine dinucleotide - reduced => Coenzyme A + (R)-mevalonate + 2 Nicotinamide adenine dinucleotide  (cytosol)
   Genes: HMPREF9525_RS09595

3. Mevalonate Kinase (ATP) Cytosol
   ATP + (R)-mevalonate => (R)-5-phosphonatomevalonate(3-) + ADP + proton  (cytosol)
   Genes: (mvk or HMPREF9525_RS07450) or (HMPREF9525_RS00035 or WP_002289219.1 or E6A31_RS12075 or E6A31_RS03055 or HMPREF9525_RS06125 or HMPREF9525_RS05375)

4. Phosphomevalonate Kinase, Cytosol
   (R)-5-phosphonatomevalonate(3-) + ATP => (R)-5-Diphosphomevalonate + ADP  (cytosol)
   Genes: E6A31_RS01105 or HMPREF9525_RS07440

5. Diphosphomevalonate Decarboxylase, Cytosol
   (R)-5-Diphosphomevalonate + ATP => ADP + Carbon dioxide + Isopentenyl diphosphate + hydrogenphosphate  (cytosol)
   Genes: HMPREF9525_RS07445 or WP_002288232.1

6. Isopentenyl-Diphosphate D-Isomerase, EC 5.3.3.2
   Isopentenyl diphosphate <=> Dimethylallyl diphosphate  (cytosol)
   Genes: HMPREF9525_RS07435

7. Hydroxymethylglutaryl CoA synthase, EC 2.3.3.10
   Coenzyme A + proton + Hydroxymethylglutaryl-CoA <=> Acetoacetyl-CoA + Acetyl-CoA + Water  (cytosol)
   Genes: HMPREF9525_RS09585 or E6A31_RS04970

Subsystem: Squalene and cholesterol synthesis